Starch and sucrose metabolism - Escherichia coli B C3029
KEGG pathway ecob00500
Organism: Escherichia coli B C3029 (Prokaryotes > Bacteria > Enterobacteria > Escherichia)
The steps and any description are KEGG's general ones. This genome's genes are matched to them by orthology.
Class: Metabolism > Carbohydrate metabolism

Glycogen biosynthesis, glucose-1P => glycogen/starch (module M00854, complete in this genome):
1) D-Glucose 1-phosphate => UDP-glucose. UTP + D-Glucose 1-phosphate <=> Diphosphate + UDP-glucose (R00289, EC 2.7.7.9). Catalysed by UTP--glucose-1-phosphate uridylyltransferase: C3029_10590, C3029_14380.
2) UDP-glucose => Amylose. Reaction R00292. No gene is listed for this step.
3) From the substrate of step 1: D-Glucose 1-phosphate => ADP-glucose. ATP + D-Glucose 1-phosphate <=> Diphosphate + ADP-glucose (R00948, EC 2.7.7.27). Catalysed by glucose-1-phosphate adenylyltransferase: glgC (C3029_21175).
4) ADP-glucose => Amylose. ADP-glucose + Amylose <=> ADP + Amylose (R02421, EC 2.4.1.21). Catalysed by starch synthase: glgA (C3029_21170).
5) Amylose <=> Starch (R02110, EC 2.4.1.18). Catalysed by 1,4-alpha-glucan branching enzyme: C3029_21185.

Glycogen degradation, glycogen => glucose-6P (module M00855, complete in this genome):
1) Starch => D-Glucose 1-phosphate. Starch + Orthophosphate <=> Amylose + D-Glucose 1-phosphate (R02111, EC 2.4.1.1). Catalysed by glycogen phosphorylase: C3029_21105, C3029_21165; 4-alpha-glucanotransferase: malQ (C3029_21100); glycogen debranching enzyme: C3029_21180.
2) D-Glucose 1-phosphate <=> D-Glucose 6-phosphate (R08639, EC 5.4.2.2). Catalysed by phosphoglucomutase: C3029_07055.

Further reactions:
  D-Glucose => D-Glucose 6-phosphate. ATP + D-Glucose <=> ADP + D-Glucose 6-phosphate (R00299, EC 2.7.1.2). Catalysed by glucokinase: glk (C3029_16060).
  alpha,alpha-Trehalose => D-Glucose. alpha,alpha-Trehalose + H2O <=> 2 D-Glucose (R00010, EC 3.2.1.28). Catalysed by alpha,alpha-trehalase: treA (C3029_10370), treF (C3029_21640).
  beta-D-Glucose 1-phosphate <=> D-Glucose 6-phosphate (R11310, EC 5.4.2.6). Catalysed by beta-phosphoglucomutase: C3029_11035.
  D-Glucose 6-phosphate <=> D-Fructose 6-phosphate (R00771, EC 5.3.1.9). Catalysed by glucose-6-phosphate isomerase: pgi (C3029_01760).
  UDP-glucose + D-Glucose 6-phosphate => alpha,alpha'-Trehalose 6-phosphate. UDP-glucose + alpha-D-Glucose 6-phosphate <=> UDP + alpha,alpha'-Trehalose 6-phosphate (R02737, EC 2.4.1.15). Catalysed by trehalose 6-phosphate synthase: C3029_13930.
  alpha,alpha'-Trehalose 6-phosphate => D-Glucose + D-Glucose 6-phosphate. H2O + alpha,alpha'-Trehalose 6-phosphate <=> D-Glucose + D-Glucose 6-phosphate (R00837, EC 3.2.1.122, 3.2.1.93). Catalysed by trehalose-6-phosphate hydrolase: C3029_02895; maltose-6'-phosphate glucosidase: C3029_22660.
  alpha,alpha'-Trehalose 6-phosphate => alpha,alpha-Trehalose. alpha,alpha'-Trehalose 6-phosphate + H2O <=> alpha,alpha-Trehalose + Orthophosphate (R02778, EC 3.1.3.12). Catalysed by trehalose 6-phosphate phosphatase: C3029_13935.
  alpha,alpha-Trehalose => alpha,alpha'-Trehalose 6-phosphate. alpha,alpha-Trehalose + Protein N(pi)-phospho-L-histidine <=> alpha,alpha'-Trehalose 6-phosphate + Protein histidine (R02780, EC 2.7.1.201). Catalysed by sugar PTS system EIIA component: C3029_16190; trehalose PTS system EIIBC or EIIBCA component: C3029_02900.
  Cellobiose => D-Glucose. Cellobiose + H2O <=> 2 D-Glucose (R00306, EC 3.2.1.21). Catalysed by beta-glucosidase: C3029_14835.
  Cellobiose => 6-Phospho-beta-D-glucosyl-(1,4)-D-glucose. Protein N(pi)-phospho-L-histidine + Cellobiose <=> Protein histidine + 6-Phospho-beta-D-glucosyl-(1,4)-D-glucose (R11172, EC 2.7.1.205). Catalysed by cellobiose PTS system EIIA component: C3029_13070; cellobiose PTS system EIIB component: C3029_13080; cellobiose PTS system EIIC component: C3029_13075.
  6-Phospho-beta-D-glucosyl-(1,4)-D-glucose => D-Glucose 6-phosphate + D-Glucose. 6-Phospho-beta-D-glucosyl-(1,4)-D-glucose + H2O <=> D-Glucose + D-Glucose 6-phosphate (R00839, EC 3.2.1.86). Catalysed by 6-phospho-beta-glucosidase: C3029_13060; 6-phospho-beta-glucosidase: C3029_00100, C3029_17540, C3029_18530.
  Cellodextrin => Cellobiose + D-Glucose. Cellodextrin + (n-2) H2O <=> (n-2) D-Glucose + Cellobiose (R02887, EC 3.2.1.21). Catalysed by beta-glucosidase: C3029_14835.
  Starch <=> Dextrin + Maltose (R02112, EC 3.2.1.1). Catalysed by alpha-amylase: malS (C3029_21945).
  Maltose => D-Glucose. Maltose + H2O <=> 2 D-Glucose (R00028, EC 3.2.1.20). Catalysed by alpha-glucosidase: C3029_05590, C3029_22450.
  Maltose => Maltose 6'-phosphate. Protein N(pi)-phospho-L-histidine + Maltose <=> Protein histidine + Maltose 6'-phosphate (R04111, EC 2.7.1.208). Catalysed by alpha-glucoside PTS system EIICB component: C3029_22665; sugar PTS system EIIA component: C3029_16190; maltose/glucose PTS system EIICB component: C3029_12455.
  Maltose 6'-phosphate => D-Glucose + D-Glucose 6-phosphate. H2O + Maltose 6'-phosphate <=> D-Glucose + D-Glucose 6-phosphate (R00838, EC 3.2.1.122). Catalysed by maltose-6'-phosphate glucosidase: C3029_22660.
  Maltose => D-Glucose + Amylose. Amylose + n D-Glucose <=> n Maltose (R05196, EC 2.4.1.25). Catalysed by 4-alpha-glucanotransferase: malQ.
  Maltodextrin => Maltose. Maltodextrin + H2O <=> Maltose (R11262, EC 3.2.1.1). Catalysed by alpha-amylase: malS.
  Sucrose => D-Glucose + D-Fructose. Sucrose + H2O <=> D-Fructose + D-Glucose (R00801, EC 3.2.1.20). Catalysed by alpha-glucosidase: C3029_05590, C3029_22450.
  D-Fructose => D-Fructose 6-phosphate. ATP + D-Fructose <=> ADP + D-Fructose 6-phosphate (R00760, EC 2.7.1.4). Catalysed by fructokinase: C3029_05550.
  UDP-glucose => Cellulose. UDP-glucose + Cellulose <=> UDP + Cellulose (R02889, EC 2.4.1.12). Catalysed by cellulose synthase (UDP-forming): bcsA (C3029_21715).
  beta-D-Glucoside => D-Glucose. beta-D-Glucoside + H2O <=> D-Glucose + ROH (R03527, EC 3.2.1.21). Catalysed by beta-glucosidase: C3029_14835.

Compounds on the reference map, across all species:
UDP-glucose; D-Glucose; D-Fructose 6-phosphate; Sucrose; D-Glucose 6-phosphate; D-Fructose; D-Glucose 1-phosphate; Cellobiose; Maltose; Isomaltose; Starch; Dextran; GDP-glucose; ADP-glucose; CDP-glucose; beta-D-Glucose 1-phosphate; alpha,alpha'-Trehalose 6-phosphate; Amylose; Dextrin; Cellulose; beta-D-Glucoside; 1,3-beta-D-Glucan; Cyclomaltodextrin; alpha,alpha-Trehalose; alpha-D-Glucose 1,6-bisphosphate; Levanbiose; Cellodextrin; Maltodextrin; Sucrose 6'-phosphate; Maltose 6'-phosphate; (2,1-beta-D-Fructosyl)n; 6-Phospho-beta-D-glucosyl-(1,4)-D-glucose; 3-Ketosucrose; Levan; 1-alpha-D-[(1->4)-alpha-D-Glucosyl](n-1)-alpha-D-glucopyranoside; Sucrose 6-phosphate; alpha-Maltose 1-phosphate

Modules complete in this genome:
  Glycogen degradation, glycogen => glucose-6P (M00855)
  Glycogen biosynthesis, glucose-1P => glycogen/starch (M00854)

Related pathways:
  Glycolysis / Gluconeogenesis; Amino sugar and nucleotide sugar metabolism
